AGORA2 Klebsiella pneumoniae 500 1420: Transport, periplasmatic (part 2 of 3)
Organism: Klebsiella pneumoniae 500 1420
474 reactions.
Reactions are grouped by the subsystem they have in other AGORA2 strains.

reaction | equation | compartment | EC | gene rule | PMID
ethanol diffusion extracellular to periplasm | Ethanol [extracellular] ⇌ Ethanol [periplasm] | several | - | - | -
ethanol reversible transport via proton symport, periplasmatic | Ethanol [periplasm] + proton [periplasm] ⇌ Ethanol [cytoplasm] + proton [cytoplasm] | several | - | - | -
formaldehyde diffusion extracellular to periplasm | formaldehyde [extracellular] ⇌ formaldehyde [periplasm] | several | - | - | -
Free Diffusion, periplasmatic | formaldehyde [periplasm] ⇌ formaldehyde [cytoplasm] | several | - | - | -
5-Fluorocytosine diffusion extracellular to periplasm | 5-Fluorocytosine [extracellular] ⇌ 5-Fluorocytosine [periplasm] | several | - | - | -
5-fluorocytosine transport via Faciliated Diffusion, periplasmatic | 5-Fluorocytosine [periplasm] ⇌ 5-Fluorocytosine [cytoplasm] | several | - | - | -
Fe2+ diffusion extracellular to periplasm | Fe2+ [extracellular] ⇌ Fe2+ [periplasm] | several | - | - | -
iron (II) transport via ABC system, periplasmatic | ATP [cytoplasm] + Fe2+ [periplasm] + Water [cytoplasm] → ADP [cytoplasm] + Fe2+ [cytoplasm] + proton [cytoplasm] + hydrogenphosphate [cytoplasm] | several | - | - | -
Fe3+ diffusion extracellular to periplasm | Fe3+ [extracellular] ⇌ Fe3+ [periplasm] | several | - | - | -
iron (III) transport via ABC system, periplasmatic | ATP [cytoplasm] + Fe3+ [periplasm] + Water [cytoplasm] → ADP [cytoplasm] + Fe3+ [cytoplasm] + proton [cytoplasm] + hydrogenphosphate [cytoplasm] | several | 3.6.3.30 | - | -
iron III transport, periplasmatic | Fe3+ [periplasm] → Fe3+ [cytoplasm] | several | - | - | -
Ferrichrome diffusion extracellular to periplasm | Ferrichrome [extracellular] ⇌ Ferrichrome [periplasm] | several | - | - | -
Ferrichrome transport via ABC module, periplasmatic | ATP [cytoplasm] + Ferrichrome [periplasm] + Water [cytoplasm] → ADP [cytoplasm] + Ferrichrome [cytoplasm] + proton [cytoplasm] + hydrogenphosphate [cytoplasm] | several | 3.6.3.34 | - | -
Formate diffusion extracellular to periplasm | Formate [extracellular] ⇌ Formate [periplasm] | several | - | - | -
formate transport in via proton symport, periplasmatic | Formate [periplasm] + proton [periplasm] ⇌ Formate [cytoplasm] + proton [cytoplasm] | several | - | - | -
D-Fructose diffusion extracellular to periplasm | D-Fructose [extracellular] ⇌ D-Fructose [periplasm] | several | - | - | -
D-fructose transport via PEP:Pyr PTS, periplasmatic | D-Fructose [periplasm] + Phosphoenolpyruvate [cytoplasm] → D-Fructose 1-phosphate [cytoplasm] + Pyruvate [cytoplasm] | several | - | - | -
Transport of D-Fructose via Uniport, periplasmatic | D-Fructose [periplasm] ⇌ D-Fructose [cytoplasm] | several | - | - | -
L-Fucose 1-phosphate diffusion extracellular to periplasm | L-Fucose 1-phosphate [extracellular] ⇌ L-Fucose 1-phosphate [periplasm] | several | - | - | -
Fucose 1-phosphate transport via phosphate antiport, periplasmatic | L-Fucose 1-phosphate [periplasm] + 2 hydrogenphosphate [cytoplasm] ⇌ L-Fucose 1-phosphate [cytoplasm] + 2 hydrogenphosphate [periplasm] | several | - | - | -
L-fucose diffusion extracellular to periplasm | L-fucose [extracellular] ⇌ L-fucose [periplasm] | several | - | - | -
L-fucose transport via proton symport (2 per proton), periplasmatic | 2 L-fucose [periplasm] + proton [periplasm] ⇌ 2 L-fucose [cytoplasm] + proton [cytoplasm] | several | - | - | -
Fumarate diffusion extracellular to periplasm | Fumarate [extracellular] ⇌ Fumarate [periplasm] | several | - | - | -
Fumarate transport via proton symport (2 H), periplasmatic | Fumarate [periplasm] + 2 proton [periplasm] → Fumarate [cytoplasm] + 2 proton [cytoplasm] | several | - | - | -
Fumarate transport via diffusion, periplasmatic | Fumarate [cytoplasm] ⇌ Fumarate [periplasm] | several | - | - | -
D-Glucose 6-phosphate diffusion extracellular to periplasm | D-Glucose 6-phosphate [extracellular] ⇌ D-Glucose 6-phosphate [periplasm] | several | - | - | -
Glucose-6-phosphate transport via phosphate antiport, periplasmatic | D-Glucose 6-phosphate [periplasm] + 2 hydrogenphosphate [cytoplasm] → D-Glucose 6-phosphate [cytoplasm] + 2 hydrogenphosphate [periplasm] | several | - | - | -
D-Galactonate diffusion extracellular to periplasm | D-Galactonate [extracellular] ⇌ D-Galactonate [periplasm] | several | - | - | -
D-galactonate transport via proton symport, reversible, periplasmatic | D-Galactonate [periplasm] + proton [periplasm] ⇌ D-Galactonate [cytoplasm] + proton [cytoplasm] | several | - | - | -
D-Galactarate diffusion extracellular to periplasm | D-Galactarate [extracellular] ⇌ D-Galactarate [periplasm] | several | - | - | -
galactarate transport in via proton symport, periplasmatic | D-Galactarate [periplasm] + proton [periplasm] ⇌ D-Galactarate [cytoplasm] + proton [cytoplasm] | several | - | - | -
galactitol diffusion extracellular to periplasm | galactitol [extracellular] ⇌ galactitol [periplasm] | several | - | - | -
Galactitol transport via PEP:Pyr PTS, periplasmatic | galactitol [periplasm] + Phosphoenolpyruvate [cytoplasm] → Galactitol 1-phosphate [cytoplasm] + Pyruvate [cytoplasm] | several | - | - | -
galacturonate transport in via proton symport, periplasmatic | D-Galacturonate [cytoplasm] + proton [cytoplasm] ⇌ D-Galacturonate [periplasm] + proton [periplasm] | several | - | - | -
D-Galacturonate diffusion extracellular to periplasm | D-Galacturonate [extracellular] ⇌ D-Galacturonate [periplasm] | several | - | - | -
D-Galactose diffusion extracellular to periplasm | D-Galactose [extracellular] ⇌ D-Galactose [periplasm] | several | - | - | -
D-galactose transport via ABC system, periplasmatic | ATP [cytoplasm] + D-Galactose [periplasm] + Water [cytoplasm] → ADP [cytoplasm] + D-Galactose [cytoplasm] + proton [cytoplasm] + hydrogenphosphate [cytoplasm] | several | 3.6.3.17 | - | -
Galactose Transport (Uniport), periplasmatic | D-Galactose [periplasm] ⇌ D-Galactose [cytoplasm] | several | - | - | -
D-Galactose Transport via Proton Symport, periplasmatic | D-Galactose [periplasm] + 2 proton [periplasm] → D-Galactose [cytoplasm] + 2 proton [cytoplasm] | several | - | - | -
D-Glucosamine diffusion extracellular to periplasm | D-Glucosamine [extracellular] ⇌ D-Glucosamine [periplasm] | several | - | - | -
D-glucosamine transport via PEP:Pyr PTS, periplasmatic | D-Glucosamine [periplasm] + Phosphoenolpyruvate [cytoplasm] → D-Glucosamine 6-phosphate [cytoplasm] + Pyruvate [cytoplasm] | several | - | - | -
Glycocholate diffusion extracellular to periplasm | glycocholate [extracellular] ⇌ glycocholate [periplasm] | several | - | - | -
D-gluconate diffusion extracellular to periplasm | D-gluconate [extracellular] ⇌ D-gluconate [periplasm] | several | - | - | -
D-gluconate transport via proton symport, reversible, periplasmatic | D-gluconate [periplasm] + proton [periplasm] ⇌ D-gluconate [cytoplasm] + proton [cytoplasm] | several | - | - | -
D-glucarate(2-) diffusion extracellular to periplasm | D-glucarate(2-) [extracellular] ⇌ D-glucarate(2-) [periplasm] | several | - | - | -
glucarate transport in via proton symport, periplasmatic | D-glucarate(2-) [periplasm] + proton [periplasm] ⇌ D-glucarate(2-) [cytoplasm] + proton [cytoplasm] | several | - | - | -
D-glucuronate diffusion extracellular to periplasm | D-glucuronate [extracellular] ⇌ D-glucuronate [periplasm] | several | - | - | -
glucuronate transport in via proton symport, periplasmatic | D-glucuronate [periplasm] + proton [periplasm] ⇌ D-glucuronate [cytoplasm] + proton [cytoplasm] | several | - | - | -
D-glucose diffusion extracellular to periplasm | D-glucose [extracellular] ⇌ D-glucose [periplasm] | several | - | - | -
D-glucose transport via ABC system, periplasmatic | ATP [cytoplasm] + D-glucose [periplasm] + Water [cytoplasm] → ADP [cytoplasm] + D-glucose [cytoplasm] + proton [cytoplasm] + hydrogenphosphate [cytoplasm] | several | 3.6.3.17 | - | -
D-glucose transport via PEP:Pyr PTS, periplasmatic | D-glucose [periplasm] + Phosphoenolpyruvate [cytoplasm] → D-Glucose 6-phosphate [cytoplasm] + Pyruvate [cytoplasm] | several | - | - | -
D-glucose transport in via proton symport, periplasmatic | D-glucose [periplasm] + proton [periplasm] → D-glucose [cytoplasm] + proton [cytoplasm] | several | - | - | -
L-glutamine diffusion extracellular to periplasm | L-glutamine [extracellular] ⇌ L-glutamine [periplasm] | several | - | - | -
L-glutamine transport via ABC system, periplasmatic | ATP [cytoplasm] + L-glutamine [periplasm] + Water [cytoplasm] → ADP [cytoplasm] + L-glutamine [cytoplasm] + proton [cytoplasm] + hydrogenphosphate [cytoplasm] | several | 3.6.3.21 | - | -
L-glutamate diffusion extracellular to periplasm | L-glutamate [extracellular] ⇌ L-glutamate [periplasm] | several | - | - | -
L-glutamate transport via ABC system, periplasmatic | ATP [cytoplasm] + L-glutamate [periplasm] + Water [cytoplasm] → ADP [cytoplasm] + L-glutamate [cytoplasm] + proton [cytoplasm] + hydrogenphosphate [cytoplasm] | several | 3.6.3.21 | - | -
L-glutamate transport via proton symport, reversible, periplasmatic | L-glutamate [periplasm] + proton [periplasm] ⇌ L-glutamate [cytoplasm] + proton [cytoplasm] | several | - | - | -
Major Facilitator (Mfs) Tcdb:2.A.18.6.3, periplasmatic | L-glutamate [periplasm] + Sodium [periplasm] → L-glutamate [cytoplasm] + Sodium [cytoplasm] | several | - | - | -
Glycyl-L-asparagine diffusion extracellular to periplasm | Glycyl-L-asparagine [extracellular] ⇌ Glycyl-L-asparagine [periplasm] | several | - | - | -
Glycyl-L-asparagine transport via ABC system, periplasmatic | ATP [cytoplasm] + Glycyl-L-asparagine [periplasm] + Water [cytoplasm] → ADP [cytoplasm] + Glycyl-L-asparagine [cytoplasm] + proton [cytoplasm] + hydrogenphosphate [cytoplasm] | several | - | - | -
Glycyl-L-aspartate diffusion extracellular to periplasm | Glycyl-L-aspartate [extracellular] ⇌ Glycyl-L-aspartate [periplasm] | several | - | - | -
Glycyl-L-aspartate transport via ABC system, periplasmatic | ATP [cytoplasm] + Glycyl-L-aspartate [periplasm] + Water [cytoplasm] → ADP [cytoplasm] + Glycyl-L-aspartate [cytoplasm] + proton [cytoplasm] + hydrogenphosphate [cytoplasm] | several | - | - | -
glycine betaine diffusion extracellular to periplasm | glycine betaine [extracellular] ⇌ glycine betaine [periplasm] | several | - | - | -
Glycine betaine transport via ABC system, periplasmatic | ATP [cytoplasm] + glycine betaine [periplasm] + Water [cytoplasm] → ADP [cytoplasm] + glycine betaine [cytoplasm] + proton [cytoplasm] + hydrogenphosphate [cytoplasm] | several | - | - | -
Glycine betaine transport via proton symport, reversible, periplasmatic | glycine betaine [periplasm] + proton [periplasm] ⇌ glycine betaine [cytoplasm] + proton [cytoplasm] | several | - | - | -
Glycerol 3-phosphate diffusion extracellular to periplasm | Glycerol 3-phosphate [extracellular] ⇌ Glycerol 3-phosphate [periplasm] | several | - | - | -
sn-Glycerol 3-phosphate transport via ABC system, periplasmatic | ATP [cytoplasm] + Glycerol 3-phosphate [periplasm] + Water [cytoplasm] → ADP [cytoplasm] + Glycerol 3-phosphate [cytoplasm] + proton [cytoplasm] + hydrogenphosphate [cytoplasm] | several | 3.6.3.20 | - | -
glycerol-3-phosphate transport in via proton symport irreversible, periplasmatic | Glycerol 3-phosphate [periplasm] + proton [periplasm] → Glycerol 3-phosphate [cytoplasm] + proton [cytoplasm] | several | - | - | -
Gly-Cys diffusion extracellular to periplasm | Gly-Cys [extracellular] ⇌ Gly-Cys [periplasm] | several | - | - | -
Gly-Cys ABC transporter, periplasmatic | ATP [cytoplasm] + Gly-Cys [periplasm] + Water [cytoplasm] → ADP [cytoplasm] + Gly-Cys [cytoplasm] + proton [cytoplasm] + hydrogenphosphate [cytoplasm] | several | - | - | -
Glycerol diffusion extracellular to periplasm | Glycerol [extracellular] ⇌ Glycerol [periplasm] | several | - | - | -
Glycerol Transport via Channel, periplasmatic | Glycerol [cytoplasm] ⇌ Glycerol [periplasm] | several | - | - | -
Glycyl-L-glutamine diffusion extracellular to periplasm | Glycyl-L-glutamine [extracellular] ⇌ Glycyl-L-glutamine [periplasm] | several | - | - | -
Glycyl-L-glutamine transport via ABC system, periplasmatic | ATP [cytoplasm] + Glycyl-L-glutamine [periplasm] + Water [cytoplasm] → ADP [cytoplasm] + Glycyl-L-glutamine [cytoplasm] + proton [cytoplasm] + hydrogenphosphate [cytoplasm] | several | - | - | -
Glycyl-L-glutamate diffusion extracellular to periplasm | Glycyl-L-glutamate [extracellular] ⇌ Glycyl-L-glutamate [periplasm] | several | - | - | -
Glycyl-L-glutamate transport via ABC system, periplasmatic | ATP [cytoplasm] + Glycyl-L-glutamate [periplasm] + Water [cytoplasm] → ADP [cytoplasm] + Glycyl-L-glutamate [cytoplasm] + proton [cytoplasm] + hydrogenphosphate [cytoplasm] | several | - | - | -
Glycylleucine diffusion extracellular to periplasm | Glycylleucine [extracellular] ⇌ Glycylleucine [periplasm] | several | - | - | -
Transport of Glycylleucine by the Apical Pept1 Amino Acid Transporters, periplasmatic | Glycylleucine [periplasm] + proton [periplasm] → Glycylleucine [cytoplasm] + proton [cytoplasm] | several | - | - | -
Glycyl-L-methionine diffusion extracellular to periplasm | Glycyl-L-methionine [extracellular] ⇌ Glycyl-L-methionine [periplasm] | several | - | - | -
Glycyl-L-methionine transport via ABC system, periplasmatic | ATP [cytoplasm] + Glycyl-L-methionine [periplasm] + Water [cytoplasm] → ADP [cytoplasm] + Glycyl-L-methionine [cytoplasm] + proton [cytoplasm] + hydrogenphosphate [cytoplasm] | several | - | - | -
Glycylphenylalanine diffusion extracellular to periplasm | Glycylphenylalanine [extracellular] ⇌ Glycylphenylalanine [periplasm] | several | - | - | -
Glycyl-L-phenylalanine transport via ABC system, periplasmatic | ATP [cytoplasm] + Glycylphenylalanine [periplasm] + Water [cytoplasm] → ADP [cytoplasm] + Glycylphenylalanine [cytoplasm] + proton [cytoplasm] + hydrogenphosphate [cytoplasm] | several | - | - | -
Glycylproline diffusion extracellular to periplasm | Glycylproline [extracellular] ⇌ Glycylproline [periplasm] | several | - | - | -
Glycyl-L-proline transport via ABC system, periplasmatic | ATP [cytoplasm] + Glycylproline [periplasm] + Water [cytoplasm] → ADP [cytoplasm] + Glycylproline [cytoplasm] + proton [cytoplasm] + hydrogenphosphate [cytoplasm] | several | - | - | -
Glycyl-L-tyrosine diffusion extracellular to periplasm | Glycyl-L-tyrosine [extracellular] ⇌ Glycyl-L-tyrosine [periplasm] | several | - | - | -
Glycyl-L-tyrosine transport via ABC system, periplasmatic | ATP [cytoplasm] + Glycyl-L-tyrosine [periplasm] + Water [cytoplasm] → ADP [cytoplasm] + Glycyl-L-tyrosine [cytoplasm] + proton [cytoplasm] + hydrogenphosphate [cytoplasm] | several | - | - | -
Glycine diffusion extracellular to periplasm | Glycine [extracellular] ⇌ Glycine [periplasm] | several | - | - | -
Glycine Reversible Transport via Proton Symport, periplasmatic | Glycine [periplasm] + proton [periplasm] ⇌ Glycine [cytoplasm] + proton [cytoplasm] | several | - | - | -
Guanosine diffusion extracellular to periplasm | Guanosine [extracellular] ⇌ Guanosine [periplasm] | several | - | - | -
Guanosine Transport in via Proton Symport Reversible, periplasmatic | Guanosine [periplasm] + proton [periplasm] ⇌ Guanosine [cytoplasm] + proton [cytoplasm] | several | - | - | -
Water diffusion extracellular to periplasm | Water [extracellular] ⇌ Water [periplasm] | several | - | - | -
H2O Transport via Diffusion, periplasmatic | Water [periplasm] ⇌ Water [cytoplasm] | several | - | - | -
hydrogen transport, periplasmatic | Hydrogen [cytoplasm] ⇌ Hydrogen [periplasm] | several | - | - | -
Hydrogen diffusion extracellular to periplasm | Hydrogen [extracellular] ⇌ Hydrogen [periplasm] | several | - | - | -
Hexadecanoate (n-C16:0) diffusion extracellular to periplasm | Hexadecanoate (n-C16:0) [extracellular] ⇌ Hexadecanoate (n-C16:0) [periplasm] | several | - | - | -
Hexadecanoate transport via proton symport, periplasmatic | proton [periplasm] + Hexadecanoate (n-C16:0) [periplasm] → proton [cytoplasm] + Hexadecanoate (n-C16:0) [cytoplasm] | several | - | - | -
hexanesulfonate diffusion extracellular to periplasm | hexanesulfonate [extracellular] ⇌ hexanesulfonate [periplasm] | several | - | - | -
hexanesulfonate transport via ABC system, periplasmatic | ATP [cytoplasm] + Water [cytoplasm] + hexanesulfonate [periplasm] → ADP [cytoplasm] + proton [cytoplasm] + hexanesulfonate [cytoplasm] + hydrogenphosphate [cytoplasm] | several | - | - | -
Mercury (Hg+2) ABC transporter, periplasmatic | ATP [cytoplasm] + Water [cytoplasm] + Hg2+ [cytoplasm] → ADP [cytoplasm] + proton [cytoplasm] + Hg2+ [periplasm] + hydrogenphosphate [cytoplasm] | several | - | - | -
Hg2+ diffusion extracellular to periplasm | Hg2+ [extracellular] ⇌ Hg2+ [periplasm] | several | - | - | -
L-histidine diffusion extracellular to periplasm | L-histidine [extracellular] ⇌ L-histidine [periplasm] | several | - | - | -
L-histidine transport via ABC system, periplasmatic | ATP [cytoplasm] + Water [cytoplasm] + L-histidine [periplasm] → ADP [cytoplasm] + proton [cytoplasm] + L-histidine [cytoplasm] + hydrogenphosphate [cytoplasm] | several | 3.6.3.21 | - | -
L-histidine reversible transport via proton symport, periplasmatic | proton [periplasm] + L-histidine [periplasm] ⇌ proton [cytoplasm] + L-histidine [cytoplasm] | several | - | - | -
Hypoxanthine diffusion extracellular to periplasm | Hypoxanthine [extracellular] ⇌ Hypoxanthine [periplasm] | several | - | - | -
Hypoxanthine transport irreversible, periplasmatic | Hypoxanthine [periplasm] → Hypoxanthine [cytoplasm] | several | - | - | -
proton diffusion extracellular to periplasm | proton [extracellular] ⇌ proton [periplasm] | several | - | - | -
L-isoleucine diffusion extracellular to periplasm | L-isoleucine [extracellular] ⇌ L-isoleucine [periplasm] | several | - | - | -
L-isoleucine transport via ABC system, periplasmatic | ATP [cytoplasm] + Water [cytoplasm] + L-isoleucine [periplasm] → ADP [cytoplasm] + proton [cytoplasm] + L-isoleucine [cytoplasm] + hydrogenphosphate [cytoplasm] | several | - | - | -
L-isoleucine reversible transport via proton symport, periplasmatic | proton [periplasm] + L-isoleucine [periplasm] ⇌ proton [cytoplasm] + L-isoleucine [cytoplasm] | several | - | - | -
myo-inositol diffusion extracellular to periplasm | myo-inositol [extracellular] ⇌ myo-inositol [periplasm] | several | - | - | -
Transport of Inositol via Proton Symport, periplasmatic | proton [periplasm] + myo-inositol [periplasm] ⇌ proton [cytoplasm] + myo-inositol [cytoplasm] | several | - | - | -
Inosine diffusion extracellular to periplasm | Inosine [extracellular] ⇌ Inosine [periplasm] | several | - | - | -
Inosine Transport in via Proton Symport, Reversible, periplasmatic | proton [periplasm] + Inosine [periplasm] ⇌ proton [cytoplasm] + Inosine [cytoplasm] | several | - | - | -
Isethionic acid diffusion extracellular to periplasm | Isethionic acid [extracellular] ⇌ Isethionic acid [periplasm] | several | - | - | -
isethionate transport via ABC system, periplasmatic | ATP [cytoplasm] + Water [cytoplasm] + Isethionic acid [periplasm] → ADP [cytoplasm] + proton [cytoplasm] + Isethionic acid [cytoplasm] + hydrogenphosphate [cytoplasm] | several | - | - | -
Isoniazid diffusion extracellular to periplasm | Isoniazid [extracellular] ⇌ Isoniazid [periplasm] | several | - | - | -
Isoniazid permease, periplasmatic | Isoniazid [periplasm] ⇌ Isoniazid [cytoplasm] | several | - | - | -
Kestopentaose (4 fru, 1 glc inulin-type fructo-oligosaccharide) diffusion extracellular to periplasm | Kestopentaose (4 fru, 1 glc inulin-type fructo-oligosaccharide) [extracellular] ⇌ Kestopentaose (4 fru, 1 glc inulin-type fructo-oligosaccharide) [periplasm] | several | - | - | -
Kestotetraose (3 fru, 1 glc inulin-type fructo-oligosaccharide) diffusion extracellular to periplasm | Kestotetraose (3 fru, 1 glc inulin-type fructo-oligosaccharide) [extracellular] ⇌ Kestotetraose (3 fru, 1 glc inulin-type fructo-oligosaccharide) [periplasm] | several | - | - | -
Kestose (2 fru, 1 glc inulin-type fructo-oligosaccharide) diffusion extracellular to periplasm | Kestose (2 fru, 1 glc inulin-type fructo-oligosaccharide) [extracellular] ⇌ Kestose (2 fru, 1 glc inulin-type fructo-oligosaccharide) [periplasm] | several | - | - | -
potassium diffusion extracellular to periplasm | potassium [extracellular] ⇌ potassium [periplasm] | several | - | - | -
potassium transport via uniport reversible (facilitated diffusion), periplasmatic | potassium [periplasm] ⇌ potassium [cytoplasm] | several | - | - | -
potassium proton antiporter irreversible, periplasmatic | proton [periplasm] + potassium [cytoplasm] → proton [cytoplasm] + potassium [periplasm] | several | - | - | -
Lactulose diffusion extracellular to periplasm | Lactulose [extracellular] ⇌ Lactulose [periplasm] | several | - | - | -
Lactulose transport via proton symport, periplasmatic | proton [periplasm] + Lactulose [periplasm] ⇌ proton [cytoplasm] + Lactulose [cytoplasm] | several | - | - | -
D-lactate diffusion extracellular to periplasm | D-lactate [extracellular] ⇌ D-lactate [periplasm] | several | - | - | -
D-Lactate Transport via Proton Symport, periplasmatic | proton [periplasm] + D-lactate [periplasm] ⇌ proton [cytoplasm] + D-lactate [cytoplasm] | several | - | - | -
L-lactate diffusion extracellular to periplasm | L-lactate [extracellular] ⇌ L-lactate [periplasm] | several | - | - | -
L-Lactate Reversible Transport via Proton Symport, periplasmatic | proton [periplasm] + L-lactate [periplasm] ⇌ proton [cytoplasm] + L-lactate [cytoplasm] | several | - | - | -
Lactose diffusion extracellular to periplasm | Lactose [extracellular] ⇌ Lactose [periplasm] | several | - | - | -
lactose transport via ABC system (import), periplasmatic | ATP [cytoplasm] + Water [cytoplasm] + Lactose [periplasm] → ADP [cytoplasm] + proton [cytoplasm] + Lactose [cytoplasm] + hydrogenphosphate [cytoplasm] | several | - | - | -
Lactose transport via proton symport, periplasmatic | proton [periplasm] + Lactose [periplasm] ⇌ proton [cytoplasm] + Lactose [cytoplasm] | several | - | - | -
L-cysteate(1-) diffusion extracellular to periplasm | L-cysteate(1-) [extracellular] ⇌ L-cysteate(1-) [periplasm] | several | - | - | -
L-cysteate transport via ABC system, periplasmatic | L-cysteate(1-) [periplasm] + ATP [cytoplasm] + Water [cytoplasm] → L-cysteate(1-) [cytoplasm] + ADP [cytoplasm] + proton [cytoplasm] + hydrogenphosphate [cytoplasm] | several | - | - | -
L-leucine diffusion extracellular to periplasm | L-leucine [extracellular] ⇌ L-leucine [periplasm] | several | - | - | -
L-leucine transport via ABC system, periplasmatic | ATP [cytoplasm] + Water [cytoplasm] + L-leucine [periplasm] → ADP [cytoplasm] + proton [cytoplasm] + L-leucine [cytoplasm] + hydrogenphosphate [cytoplasm] | several | - | - | -
L-leucine reversible transport via proton symport, periplasmatic | proton [periplasm] + L-leucine [periplasm] ⇌ proton [cytoplasm] + L-leucine [cytoplasm] | several | - | - | -
Glycodeoxycholic Acid diffusion extracellular to periplasm | Glycodeoxycholic Acid [extracellular] ⇌ Glycodeoxycholic Acid [periplasm] | several | - | - | -
Maltohexaose diffusion extracellular to periplasm | Maltohexaose [extracellular] ⇌ Maltohexaose [periplasm] | several | - | - | -
maltohexaose transport via ABC system, periplasmatic | ATP [cytoplasm] + Water [cytoplasm] + Maltohexaose [periplasm] → ADP [cytoplasm] + proton [cytoplasm] + Maltohexaose [cytoplasm] + hydrogenphosphate [cytoplasm] | several | - | - | -
maltotriose diffusion extracellular to periplasm | maltotriose [extracellular] ⇌ maltotriose [periplasm] | several | - | - | -
Maltotriose transport via ABC system, periplasmatic | ATP [cytoplasm] + Water [cytoplasm] + maltotriose [periplasm] → ADP [cytoplasm] + proton [cytoplasm] + maltotriose [cytoplasm] + hydrogenphosphate [cytoplasm] | several | 3.6.3 | - | -
Maltose diffusion extracellular to periplasm | Maltose [extracellular] ⇌ Maltose [periplasm] | several | - | - | -
maltose transport via ABC system, periplasmatic | ATP [cytoplasm] + Water [cytoplasm] + Maltose [periplasm] → ADP [cytoplasm] + proton [cytoplasm] + Maltose [cytoplasm] + hydrogenphosphate [cytoplasm] | several | 3.6.3.19 | - | -
maltose transport via PEP:Pyr PTS, periplasmatic | Maltose [periplasm] + Phosphoenolpyruvate [cytoplasm] → Maltose 6-phosphate [cytoplasm] + Pyruvate [cytoplasm] | several | - | - | -
(S)-malate(2-) diffusion extracellular to periplasm | L-malate [extracellular] ⇌ L-malate [periplasm] | several | - | - | -
na1[c]/malate symporter, periplasmatic | L-malate [periplasm] + Sodium [periplasm] ⇌ L-malate [cytoplasm] + Sodium [cytoplasm] | several | - | - | -
L-malate reversible transport via proton symport, periplasmatic | proton [periplasm] + L-malate [periplasm] ⇌ proton [cytoplasm] + L-malate [cytoplasm] | several | - | - | -
Malate transport via proton symport (2 H), periplasmatic | 2 proton [periplasm] + L-malate [periplasm] → 2 proton [cytoplasm] + L-malate [cytoplasm] | several | - | - | -
D-Mannose 6-phosphate diffusion extracellular to periplasm | D-Mannose 6-phosphate [extracellular] ⇌ D-Mannose 6-phosphate [periplasm] | several | - | - | -
Mannose-6-phosphate transport via phosphate antiport, periplasmatic | D-Mannose 6-phosphate [periplasm] + 2 hydrogenphosphate [cytoplasm] → D-Mannose 6-phosphate [cytoplasm] + 2 hydrogenphosphate [periplasm] | several | - | - | -
mannotriose (beta-1,4) diffusion extracellular to periplasm | mannotriose (beta-1,4) [extracellular] ⇌ mannotriose (beta-1,4) [periplasm] | several | - | - | -
mannotriose transport via ABC transporter, periplasmatic | ATP [cytoplasm] + Water [cytoplasm] + mannotriose (beta-1,4) [periplasm] → ADP [cytoplasm] + proton [cytoplasm] + mannotriose (beta-1,4) [cytoplasm] + hydrogenphosphate [cytoplasm] | several | - | - | -
D-Mannose diffusion extracellular to periplasm | D-Mannose [extracellular] ⇌ D-Mannose [periplasm] | several | - | - | -
mannose transport via ABC transporter, periplasmatic | ATP [cytoplasm] + Water [cytoplasm] + D-Mannose [periplasm] → ADP [cytoplasm] + proton [cytoplasm] + D-Mannose [cytoplasm] + hydrogenphosphate [cytoplasm] | several | - | - | -
D-mannose transport via PEP:Pyr PTS, periplasmatic | D-Mannose [periplasm] + Phosphoenolpyruvate [cytoplasm] → D-Mannose 6-phosphate [cytoplasm] + Pyruvate [cytoplasm] | several | - | - | -